Pathway: Glycerolipid metabolism - Sulfolobus acidocaldarius Ron12/I
KEGG pathway sacr00561
Organism: Sulfolobus acidocaldarius Ron12/I (Prokaryotes > Archaea > Thermoproteota > Sulfolobus)
Derived from the reference map by orthology, which does not show that the pathway is active here.
Only part of this genome's gene assignments is listed here.
Class: Metabolism > Lipid metabolism

Reactions:
- UDP-glucose => UDP-6-sulfoquinovose. UDP-glucose + Sulfite <=> UDP-6-sulfoquinovose + H2O (R05775, EC 3.13.1.1). Catalysed by UDP-sulfoquinovose synthase: SacRon12I_02075.
- D-Glyceraldehyde <=> D-Glycerate. D-Glyceraldehyde + NAD+ + H2O <=> D-Glycerate + NADH + H+ (R01752, EC 1.2.1.3). Catalysed by aldehyde dehydrogenase (NAD+): SacRon12I_09100.
- D-Glycerate => 2-Phospho-D-glycerate. D-Glycerate + ATP <=> 2-Phospho-D-glycerate + ADP (R08572, EC 2.7.1.165). Catalysed by glycerate 2-kinase: SacRon12I_00535.
